blankName (JBiaggi/GECKO): Galactose metabolism
Organism: Yarrowia lipolytica CLIB122
9 reactions and 5 genes.

- H2O [extracellular] + sucrose [extracellular] + 0.00505507 prot_Q6C4H7 [cytoplasm] => D-glucose [extracellular] + D-fructose [extracellular]. sucrose hydrolyzing enxyme, encoded by YALI0E26719g.
- ATP + D-galactose + 0.311514 prot_Q6CC28 => H+_p+1 + ADP + alpha-D-galactose 1-phosphate in the cytoplasm. galactokinase, encoded by YALI0C13090g.
- H+_p+1 + UTP + D-glucose 1-phosphate + 0.165433 prot_Q6CI26 => diphosphate + UDP-D-glucose in the cytoplasm. UTP-glucose-1-phosphate uridylyltransferase, encoded by YALI0A02310g.
- UDP-D-glucose + 1.82136 prot_Q6C4H2 => UDP-D-galactose in the cytoplasm. UDPglucose 4-epimerase, encoded by YALI0E26829g.
- UDP-D-galactose + 1.82136 prot_Q6C4H2 => UDP-D-glucose in the cytoplasm. UDPglucose 4-epimerase (reversible), encoded by YALI0E26829g.
- alpha-D-galactose 1-phosphate + UDP-D-glucose + 0.0115293 prot_Q6C0K3 => UDP-D-galactose + D-glucose 1-phosphate in the cytoplasm. UDPglucose--hexose-1-phosphate uridylyltransferase, encoded by YALI0F23947g.
- UDP-D-galactose + D-glucose 1-phosphate + 0.327519 prot_Q6C0K3 => alpha-D-galactose 1-phosphate + UDP-D-glucose in the cytoplasm. UDPglucose--hexose-1-phosphate uridylyltransferase (reversible), encoded by YALI0F23947g.
- H+_p+1 + UTP + alpha-D-galactose 1-phosphate + 0.0115293 prot_Q6C0K3 => diphosphate + UDP-D-galactose in the cytoplasm. galactose-1-phosphate uridylyltransferase, encoded by YALI0F23947g.
- diphosphate + UDP-D-glucose + 2.43434 prot_Q6CI26 => H+_p+1 + UTP + D-glucose 1-phosphate in the cytoplasm. UTP-glucose-1-phosphate uridylyltransferase (reversible), encoded by YALI0A02310g.